One subsystem of AGORA2 Salmonella enterica subsp enterica serovar Mbandaka str 2009K 0807, a genome-scale metabolic model of Salmonella enterica subsp enterica serovar Mbandaka str 2009K 0807, version 2.01: 19 reactions and 30 genes.

reaction | equation | compartment | EC | gene rule | PMID
L-aspartate oxidase | L-aspartate + H2O + O2 -> Hydrogen peroxide + Ammonium + Oxaloacetate | cytosol | 1.4.3.16 | SEEM1958_RS06630 or WP_000989181.1 | -
L-aspartate oxidase | L-aspartate + Fumarate -> H+ + Iminoaspartate + Succinate | cytosol | 1.4.3.16 | - | -
quinolinate synthase | Dihydroxyacetone phosphate + Iminoaspartate -> 2 H2O + phosphate + quinolinate(2-) | cytosol | 4.1.99.- | 1235459.3.4694.peg | -
Nicotinate-Nucleotide Diphosphorylase (Carboxylating) | 2 H+ + 5-Phospho-alpha-D-ribose 1-diphosphate + quinolinate(2-) -> CO2 + Nicotinate D-ribonucleotide + Diphosphate | cytosol | 2.4.2.19 | 1235459.3.2321.peg | -
Nicotinate-Nucleotide Adenylyltransferase | ATP + H+ + Nicotinate D-ribonucleotide -> Deamino-NAD+ + Diphosphate | cytosol | 2.7.7.1, 2.7.7.18 | 1235459.3.2687.peg | -
NAD synthase (nh3) | ATP + Deamino-NAD+ + Ammonium -> AMP + H+ + NAD+ + Diphosphate | cytosol | 6.3.1.5, 6.3.5.1 | 1235459.3.345.peg | -
NAD Synthase (Glutamine-Hydrolysing) | ATP + Deamino-NAD+ + L-glutamine + H2O -> AMP + L-glutamate + H+ + NAD+ + Diphosphate | cytosol | 6.3.5.1 | WP_024147369.1 | -
Nicotinate-nucleotide dimethylbenzimidazole phosphoribosyltransferase | 5,6-Dimethylbenzimidazole + Nicotinate D-ribonucleotide -> N1-(5-Phospho-alpha-D-ribosyl)-5,6-dimethylbenzimidazole + H+ + Nicotinate | cytosol | 2.4.2.21 | WP_001649922.1 or SEEM1958_RS09645 | -
NAPRTase | H+ + Nicotinate + 5-Phospho-alpha-D-ribose 1-diphosphate -> Nicotinate D-ribonucleotide + Diphosphate | cytosol | 2.4.2.11 | SEEM1958_RS15370 or WP_000191404.1 | -
Nicotinate D-Ribonucleotide Phosphohydrolase | H2O + Nicotinate D-ribonucleotide -> Nicotinate D-ribonucleoside + phosphate | cytosol | 3.1.3.-, 3.1.3.5 | SEEM1958_RS20245 or SEEM1958_RS17710 or SEEM1958_RS23320 | -
nucleotide phosphatase | H+ + Nicotinate + alpha-D-Ribose 1-phosphate <-> Nicotinate D-ribonucleoside + phosphate | cytosol | 2.4.2.1 | SEEM1958_RS20555 or (WP_000224865.1 or WP_001119748.1) | -
L-aspartate oxidase | L-aspartate + O2 -> Hydrogen peroxide + H+ + Iminoaspartate | cytosol | 1.4.3.16 | 1235459.3.4273.peg | -
NAD Kinase | ATP + NAD+ -> ADP + H+ + NADP+ | cytosol | 2.7.1.23 | SEEM1958_RS06420 or SEEM1958_RS06415 | -
NAD kinase (dTTP) | dTTP + NAD+ -> dTDP + H+ + NADP+ | cytosol | 2.7.1.23 | SEEM1958_RS06420 or SEEM1958_RS06415 | -
nicotinamide-nucleotide adenylyltransferase | ATP + H+ + NMN -> NAD+ + Diphosphate | cytosol | 2.7.7.1, 2.7.7.18 | SEEM1958_RS20520 or WP_000605946.1 or SEEM1958_RS16935 | -
NMN phosphatase | ADP + H+ + NMN -> ATP + N-Ribosylnicotinamide | cytosol | 3.1.3.2 | SEEM1958_RS20520 or SEEM1958_RS20185 | -
Purine-Nucleoside Phosphorylase | phosphate + N-Ribosylnicotinamide <-> H+ + Nicotinamide + alpha-D-Ribose 1-phosphate | cytosol | 2.4.2.-, 2.4.2.1 | SEEM1958_RS20555 or (WP_001119748.1 or WP_000224865.1) | -
nicotinamidase | H2O + Nicotinamide -> Nicotinate + Ammonium | cytosol | 3.5.1.19 | SEEM1958_RS14100 | -
NAD(P) transhydrogenase (B-specific) | NAD+ + NADPH <-> NADH + NADP+ | cytosol | 1.6.1.1 | (WP_001120791.1 or SEEM1958_RS23245) or SEEM1958_RS13110 or (SEEM1958_RS13105 or WP_000014056.1) | -

Subsystem: NAD metabolism